Reactions with no subsystem in an organism or community that the file does not name (part 11 of 24)
Subsystem of metaCycRxns (SysBioChalmers/RAVEN), a genome-scale metabolic model of an organism or community that the file does not name. It holds 6815 reactions.

reaction | equation | compartment | EC | gene rule | PMID
RXN-17926 | 5'-phospho-ribonucleotide-[tRNAHis] + 2 H+ + RNA-Ligase-L-lysine-adenylate => 5'-(5'-diphosphoadenosine)-ribonucleotide-[tRNAHis] + 3-methylcrotonoyl-CoA-carboxylase-lysine | several | - | - | -
RXN-17927 | 3Prime-OH-Terminated-RNAs + 5'-(5'-diphosphoadenosine)-ribonucleotide-[tRNAHis] => AMP + H+ + RNA-Holder | several | - | - | -
RXN-17928 | RNA-with-3-prime-pp-5-prime-A-cap => AMP + 2',3'-cyclic-phosphate-terminated RNA + H+ | several | - | - | -
RNA cyclase | 3'-phosphate-terminated RNA + ATP => AMP + 2',3'-cyclic-phosphate-terminated RNA + PPi | several | 6.5.1.4 | - | -
RXN-18788 | Farnesyldiphosphate => (3S)-(+)-asterisca-2(9),6-diene + PPi | several | 4.2.3.161 | - | -
RXN-19932 | RNA-Containing-Cytidine + H2O => 5Prime-OH-Terminated-RNAs + H+ + RNA-3prime-Cytidine-3prime-P | several | 4.6.1.18 | - | -
poly(ADP-ribose) glycohydrolase | H2O => ADPribose | several | 3.2.1.143 | - | -
Blasticidin-S aminohydrolase | Blasticidin S + H+ + H2O <=> NH3 + Deaminohydroxyblasticidin S | several | 3.5.4.23 | - | -
RXN-18787 | Farnesyldiphosphate => (2S,3R,6S,9S)-(-)-protoillud-7-ene + PPi | several | 4.2.3.160 | - | -
RXN-8448 | 5-Hydroxyfurocoumarins + S-Adenosyl-L-methionine => 5-Methoxyfurocoumarins + S-Adenosyl-homocysteine + H+ | several | 2.1.1.69 | - | -
rxn01417 | 2-Hydroxyadipate + NAD <=> 2-Oxoadipate + NADH + H+ | several | 1.1.1.172 | - | -
RXN-19928 | RNA-Containing-Adenosine + H2O => 5Prime-OH-Terminated-RNAs + H+ + RNA-3prime-Adenosine-3prime-P | several | 4.6.1.20 | - | -
R-enzyme | CPD0-971 + n WATER => CPD0-1027 + n Maltodextrins | several | 3.2.1.142 | - | -
N-Acetyl-beta-alanine amidohydrolase | N-Acetyl-beta-alanine + H2O => Acetate + beta-Alanine | several | 3.5.1.21 | - | -
RXN-15584 | 3-Chloro-L-alanine => Dehydroalanine + Cl- + H+ | several | - | - | -
RXN-16903 | N-acetyl-alpha-D-glucosaminyl-(C55 omega-saturated dolichyl phosphate) + UDP-2,3-diacetamido-2,3-dideoxy-alpha-D-glucuronate <=> CPD-18232 + H+ + UDP | several | 2.4.1.335 | - | -
Renilla-luciferin:oxygen 2-oxidoreductase (decarboxylating) | Coelenterazines + O2 => CO2 + CPD-20235 + H+ | several | 1.13.12.5 | - | -
Bis(2-ethylhexyl)phthalate acylhydrolase | Dioctyl phthalate + H2O => 2-Ethyl-1-hexanol + 2-Ethylhexyl phthalate + H+ | several | 3.1.1.60 | - | -
RXN-18784 | Farnesyldiphosphate + H2O => (+)-isoafricanol + PPi | several | 4.2.3.157 | - | -
GDPglucose glucohydrolase | GDP-glucose + H2O => GDP + D-Glucose + H+ | several | 3.2.1.42 | - | -
Raucaffricine beta-D-glucohydrolase | Raucaffricine + H2O => D-Glucose + Vomilenine | several | 3.2.1.125 | - | -
alpha-D-glucosiduronate glucuronohydrolase | Alpha-D-Glucuronides + H2O => Alcohols + Glucuronate | several | 3.2.1.139 | - | -
RXN-18779 | S-Adenosyl-L-methionine + 16S -rRNA adenine => S-Adenosyl-homocysteine + 23S-rRNA-N6-m-adenine1618 + H+ | several | 2.1.1.346 | - | -
RXN-13546 | 2 Emodin => Hypericin + 2 H2O | several | - | - | 12799379
(1->2)-(1->6)-alpha-D-mannan D-mannohydrolase | H2O => MANNOSE | several | 3.2.1.137 | - | -
phenylethyl acetate esterase | Phenethyl acetate + H2O => Acetate + 2-phenylethanol + H+ | several | - | - | 16525891
RXN-11265 | Benzoyl-CoA + 2-phenylethanol <=> CoA + 2-phenylethyl benzoate | several | - | - | 15286288, 19658733
RXN-16897 | tirandamycin C + NADPH + O2 + H+ <=> tirandamycin F + NADP + H2O | several | - | - | -
RXN-16896 | tirandamycin F + NADPH + O2 + H+ <=> tirandamycin E + NADP + H2O | several | - | - | -
endoarabinoxylanase | GAX + n WATER => n Glucuronoarabinoxylan-Oligosaccharides | several | 3.2.1.136 | - | -
RXN-16224 | (2R,3R,4S,5R)-2,3,4,5-tetrahydroxyhexanedioate <=> 5-Dehydro-4-deoxy-D-glucarate + H2O | several | 4.2.1.156 | - | -
ATP:sedoheptulose 7-phosphate | ATP + Volemulose => ADP + Sedoheptulose 1-phosphate + H+ | several | 2.7.1.4 | - | -
RXN-8433 | Galactinol + Melibiose <=> Manninotriose + L-Inositol | several | - | - | -
S-Adenosyl-L-methionine:myo-inositol 1-O-methyltransferase | L-Inositol + S-Adenosyl-L-methionine => 1-O-Methyl-myo-inositol + S-Adenosyl-homocysteine + H+ | several | 2.1.1.40 | - | -
S-Adenosyl-L-methionine:myo-inositol 3-O-methyltransferase | L-Inositol + S-Adenosyl-L-methionine => S-Adenosyl-homocysteine + 3-O-Methyl-myo-inositol + H+ | several | 2.1.1.39 | - | -
RXN-8292 | Sequoyitol + Galactinol <=> D-galactosylononitol + L-Inositol | several | - | - | -
RXN-8282 | Melitose + D-galactosylononitol <=> 4-O-Methyl-myo-inositol + Stachyose | several | - | - | -
RXN-14128 | L-Inositol + Pyrroloquinoline-quinone <=> PQQH2 + (2R,3R,4S,5S,6R)-2,3,4,5,6-pentahydroxycyclohexanone | several | - | - | 17259621
RXN-20525 | a CDP-1-acyl-2-arachidonoyl-glycerol + L-Inositol => 1-acyl-2-(5Z,8Z,11Z,14Z)-eicosatetraenoyl-sn-glycero-3-phospho-1D-myo-inositol(1-) + CMP + H+ | several | 2.7.8.11 | - | -
RXN-20526 | 1-acyl-2-(5Z,8Z,11Z,14Z)-eicosatetraenoyl-sn-glycero-3-phospho-1D-myo-inositol(1-) + ATP => a 1-acyl-2-arachidonoyl-phosphatidylinositol 4-phosphate + ADP + H+ | several | 2.7.1.67 | - | -
RXN-20527 | a 1-acyl-2-arachidonoyl-phosphatidylinositol 4-phosphate + ATP => a 1-acyl-2-arachidonoyl-sn-glycero-3-phospho-D-myo-inositol 4,5-bisphosphate + ADP + H+ | several | 2.7.1.68 | - | -
RXN-15580 | O-Carbamoyl-L-serine + H+ => Dehydroalanine + NH3 + CO2 | several | - | - | -
neopullulanase | Pullulans + n WATER => n+1 CPD-13556 | several | 3.2.1.135 | - | -
Dihydrobiochanin-A:NADP+ delta2-oxidoreductase | Dihydrobiochanin A + NADP <=> Biochanin A + NADPH + 2 H+ | several | 1.3.1.46 | - | -
RXN-8431 | Farnesyldiphosphate => delta-cuprenene + PPi | several | - | - | 15918888
(2E,6E)-farnesyl diphosphate diphosphate-lyase (cyclizing, beta-sesquiphellandrene-forming) | Farnesyldiphosphate => beta-Sesquiphellandrene + PPi | several | 4.2.3.123 | - | -
1,4-alpha-D-glucan alpha-maltohydrolase | starch + n WATER => n ALPHA-MALTOSE | several | 3.2.1.133 | - | -
RXN-19910 | (R)-Norlaudanosoline + S-Adenosyl-L-methionine => S-Adenosyl-homocysteine + (R)-N-methylnorlaudanosoline + H+ | several | 2.1.1.49 | - | -
S-Adenosyl-L-methionine:amine N-methyltransferase | S-Adenosyl-L-methionine + Tryptamine => S-Adenosyl-homocysteine + N-Methyltryptamine + H+ | several | 2.1.1.49 | - | -
RXN-8428 | Farnesyldiphosphate => alpha-Chamigrene + PPi | several | - | - | 15918888
chitosan N-acetylglucosaminohydrolase | beta-1,4-poly-D-glucosamine + n WATER => n Chitosan-fragments | several | 3.2.1.132 | - | -
Bilirubin:oxygen oxidoreductase | 2 Bilirubin + O2 => 2 Biliverdin + 2 H2O | several | 1.3.3.5 | - | -
RXN-13833 | Apo-FeFe-hydrogenase-Subunits <=> Active-FeFe-hydrogenase-Subunits | several | - | - | 19117946, 15667277, 15082711
S-Adenosyl-L-methionine:(RS)-1-benzyl-1,2,3,4-tetrahydroisoquinolie | N-Norreticuline + S-Adenosyl-L-methionine => S-Adenosyl-homocysteine + (R)-Reticuline + 2 H+ | several | - | - | -
Oxaloacetate-4-methyl-ester oxaloacetohydrolase | Oxaloacetate 4-methyl ester + H2O => Methanol + Oxaloacetate + H+ | several | 3.1.1.44 | - | -
RXN-15577 | S-Alkyl-L-Cysteines => Dehydroalanine + Alkyl-Thiols | several | - | - | -
RXN-19907 | S-Adenosyl-L-methionine + (S)-Norlaudanosoline => 6-O-Methylnorlaudanosoline + S-Adenosyl-homocysteine + H+ | several | 2.1.1.128 | - | -
RXN-14749 | 5,6-dihydroxy-2-(4-hydroxyphenyl)-7-methoxy-4H-1-benzopyran-4-one + 2 S-Adenosyl-L-methionine => 2 S-Adenosyl-homocysteine + 4H-1-Bbenzopyran-4-one, 5-hydroxy-6,7-dimethoxy-2-(4-methoxyphenyl)- + 2 H+ | several | - | - | -
(-)-alpha-cuprenene synthase | Farnesyldiphosphate => (-)-alpha-Cuprenene + PPi | several | 4.2.3.95 | - | -
1,2-alpha-glucuronidase | Glucuronoxylans + H2O => 1-4-beta-Xylan + 4-O-methyl-alpha-D-glucuronate | several | 3.2.1.131 | - | -
3'-Phosphoadenylylsulfate:taurolithocholate sulfotransferase | 3-phosphoadenylylsulfate + Taurolithocholate => Adenosine 3-5-bisphosphate + H+ + Taurolithocholate sulfate | several | 2.8.2.14 | - | -
(2E,6E)-farnesyl-diphosphate diphosphate-lyase (zingiberene-forming) | Farnesyldiphosphate => Zingiberene + PPi | several | 4.2.3.65 | - | -
(R,S)-2-haloacid dehalogenase (configuration-inverting) | S-2-Haloacids + H2O => (R)-2-Hydroxyacid + Halide + H+ | several | 3.8.1.10, 3.8.1.2 | - | -
(2E,6E)-farnesyl diphosphate lyase (cyclizing, (+)-beta-chamigrene-forming) | Farnesyldiphosphate => (+)-beta-Chamigrene + PPi | several | 4.2.3.78 | - | 15965019
RXN-8423 | Farnesyldiphosphate => beta-acoradiene + PPi | several | - | - | 15918888
endo-N | H2O + an alpha-N-acetylneuraminate-(2->8)-alpha-N-acetylneuraminate-glycoside => Neu5Ac + N-ACETYLNEURAMINATE-GLYCOSIDES | several | 3.2.1.129 | - | -
anhydroneuraminidase | N-ACETYLNEURAMINATE-GLYCOSIDES => Alcohols + 2,7-Anhydro-alpha-N-acetylneuraminic acid | several | 4.2.2.15 | - | -
RXN-16214 | NADP + Zymosterol <=> 26,27-dehydrozymosterol + NADPH + H+ | several | - | - | -
RXN-18769 | (2S,3R,4S,5S,6R)-2-(1,3-dihydroxypropan-2-yloxy)-6-(hydroxymethyl)oxane-3,4,5-triol + H2O => Glycerol + D-Glucose | several | - | - | -
RXN-8421 | Farnesyldiphosphate => (+)-beta-barbatene + PPi | several | - | - | 15918888
butanoate:NAD+ delta2-oxidoreductase | 2-Butenoate + NADH + H+ => Butyrate + NAD | several | 1.3.1.31 | - | -
RXN-8419 | Farnesyldiphosphate => isobazzanene + PPi | several | - | - | 15918888
1,6-L-fucosyl-N-acetyl-D-glucosaminylglycopeptide fucohydrolase | Immunoglobulin-G-Glycopeptides + H2O => 6-deoxy-alpha-L-galactopyranose + Immunoglobulin-G-Glycopeptides-fragments | several | 3.2.1.127 | - | -
2-deoxy-alpha-D-glucosidase | 2-Deoxy-alpha-D-glucoside + H2O => Alcohols + 2-deoxy-alpha-D-glucose | several | 3.2.1.112 | - | -
RXN-17527 | 2-Phosphinomethylmalate => (2Z)-2-{[oxido(oxo)-lambda(5)-phosphanyl]methylidene}butanedioate + H2O | several | - | - | -
RXN-17528 | (2Z)-2-{[oxido(oxo)-lambda(5)-phosphanyl]methylidene}butanedioate + H2O => 2-hydroxy-3-(hydroxyphosphonoylmethyl)butanedioate | several | - | - | -
RXN-19899 | Hydrogen oxide + 3-(1H-indol-3-yl)propanoate => 3-(1H-indol-3-yl)propanoate cation radical + H2O | several | - | - | -
RXN-18768 | (RS)-linalool <=> Geraniol | several | 5.4.4.8 | - | -
RXN-12307 | ATP + Geraniol => ADP + (2E)-3,7-dimethylocta-2,6-dien-1-yl phosphate + H+ | several | 2.7.1.216 | - | 21395888
RXN-17102 | (2E)-3,7-dimethylocta-2,6-dien-1-yl phosphate + H2O <=> Geraniol + Phosphate | several | - | - | 26138978
rxn12058 | Geranyldiphosphate + H2O <=> Geraniol + PPi | several | 3.1.7.11 | - | -
RXN-15069 | Geraniol + NADPH + O2 + H+ => (2Z,6E)-2,6-dimethylocta-2,6-diene-1,8-diol + NADP + H2O | several | - | - | 23933465
(2E,6E)-farnesyl diphosphate lyase (cyclizing, (+)-thujopsene-forming) | Farnesyldiphosphate => (+)-Thujopsene + PPi | several | 4.2.3.79 | - | 15965019
(+)-alpha-barbatene synthase | Farnesyldiphosphate => (+)-alpha-Barbatene + PPi | several | 4.2.3.69 | - | -
2-keto-3-deoxyoctonate hydrolase | KDO-Containing-Capsular-Polysaccharides + H2O => Tetrasaccharides-with-repeating-units | several | 3.2.1.124 | - | -
3-nitropropanoate:NADP+ oxidoreductase | 3-Nitropropanoate + NADP <=> 3-Nitroacrylate + NADPH + H+ | several | 1.3.1.16 | - | -
RXN-17526 | Foscarnet => CO2 + Phosphonate | several | - | - | 17632514
phosphonate:NAD+ oxidoreductase | NAD + Phosphonate + H2O => NADH + H+ + Phosphate | several | 1.20.1.1 | - | -
(2E,6E)-farnesyl-diphosphate diphosphate-lyase (cyclizing, alpha-copaene-forming) | Farnesyldiphosphate => Copaene + PPi | several | 4.2.3.133 | - | -
2-Carboxy-D-arabinitol-1-phosphate 1-phosphohydrolase | 2-Carboxy-D-arabinitol 1-phosphate + H2O => 2-Carboxy-D-arabinitol + Phosphate | several | 3.1.3.63 | - | -
poly(mannuronide) mannuronohydrolase | Polymannuronates + n WATER => n+1 D-Mannopyranuronate | several | 3.2.1.121 | - | -
RXN-15571 | Glucosaminate => (2Z)-2-azaniumyl-2,3-dideoxy-D-erythro-hex-2-enonate + H+ + H2O | several | - | - | -
RXN-15572 | (2Z)-2-azaniumyl-2,3-dideoxy-D-erythro-hex-2-enonate => (4S,5R)-4,5,6-trihydroxy-2-iminohexanoate | several | - | - | -
RXN-15573 | (4S,5R)-4,5,6-trihydroxy-2-iminohexanoate + H+ + H2O => 2-keto-3-deoxygluconate + NH3 | several | - | - | -
RXN-11400 | (9Z,7'Z,9'Z)-7,8-dihydro-psi,psi-carotene => 9'-cis-neurosporene | several | - | - | 15557094
ampicillinase | Beta-Lactams + H2O => CPD-8550 + H+ | several | 3.5.2.6 | - | -
2-Butyne-1,4-diol:NAD+ 1-oxidoreductase | 2-Butyne-1,4-diol + NAD <=> 4-Hydroxy-2-butynal + NADH + H+ | several | 1.1.1.165 | - | -
RXN-15570 | 2,3,5-trichloro-6-hydroxypyridine + FADH2 + O2 => Cl- + 3,6-dichloropyridine-2,5-dione + FAD + 2 H+ + H2O | several | - | - | -
RXN-15574 | 3,6-dichloropyridine-2,5-dione + H2O => Cl- + 3-chloro-6-hydroxypyridine-2,5-dione + H+ | several | - | - | -
RXN-15575 | 3-chloro-6-hydroxypyridine-2,5-dione + H2O => Cl- + 3,6-dihydroxypyridine-2,5-dione + H+ | several | - | - | -
1,4-alpha-D-glucan maltotriohydrolase | H2O => Amylotriose | several | 3.2.1.116 | - | -
beta-L-arabinosidase | Beta-L-arabinosides + H2O => Alcohols + BETA-L-ARABINOSE | several | 3.2.1.88 | - | -
RXN-18763 | sinalbin + H2O => (E)-2-(4-hydroxyphenyl)-N-(sulfonatooxy)ethenimidothioate + D-Glucose | several | 3.2.1.147 | - | -
RXN-18765 | (E)-2-(4-hydroxyphenyl)-N-(sulfonatooxy)ethenimidothioate => 4-hydroxybenzyl isothiocyanate + H+ + Sulfate | several | - | - | -
RXN-18766 | 4-hydroxybenzyl isothiocyanate + H2O => 4-Hydroxy-benzylalcohol + Thiocyanate + H+ | several | - | - | -
RXN-14726 | 1-cyanopropane + H2O => butanamide | several | 4.2.1.84 | - | -
(1->2)-alpha-D-glucosyl-branched-dextran 2-glucohydrolase | DEAE-dextran + H2O => n Glucopyranose | several | 3.2.1.115 | - | -
RXN-20036 | a [pre-mRNA] containing guanosine-adenosine pair + H2O => a 5'-hydroxy-guanosine-3'-[pre-mRNA] + H+ + a [pre-mRNA]-3'-adenosine-3'-phosphate | several | - | - | -
RXN-14725 | propionitrile + H2O => PROPIONAMIDE | several | 4.2.1.84 | - | -
RXN-14727 | PROPIONAMIDE + H2O => NH3 + Propionate | several | 3.5.1.4 | - | -
16alpha-Hydroxysteroid 16-epimerase | 16alpha-Hydroxysteroid <=> 16beta-Hydroxysteroid | several | 5.1.99.2 | - | -
1,3-alpha-L-fucosidase | 3-Alpha-L-Fucosyl-NAc-Glycoprotein + H2O => L-Fucose + N-acetyl-a-D-glucosaminyl-glycoproteins | several | 3.2.1.111 | - | -
RXN-14813 | aldehydo-L-fucose <=> L-Fucose | several | - | - | -
Nonane-4,6-dione acylhydrolase | Nonane-4,6-dione + H2O => Butyrate + 2-Pentanone + H+ | several | 3.7.1.7 | - | -
1,4-lactonase | 1,4-lactones + H2O => CPD-8575 + 2 H+ | several | 3.1.1.25 | - | -
1,6-alpha-D-glucan 6-glucanohydrolase | DEAE-dextran + H2O => n Dextran-Fragments | several | 3.2.1.11 | - | -
RXN-17519 | Fe-coproporphyrin III + 2 H2O2 + 2 H+ => 2 CO2 + Heme + 4 H2O | several | - | - | -
RXN-18341 | O2 + Heme + Red-NADPH-Hemoprotein-Reductases => alpha-hydroxyheme + Flavin + H2O | several | - | - | -
RXN-18342 | alpha-hydroxyheme + O2 + H+ => CO + verdoheme + H2O | several | - | - | -
CO dehydrogenase | CO + 2 Cytochromes-B561-Ox + H2O <=> CO2 + 2 Cytochromes-B561-Red + 2 H+ | several | 1.2.2.4 | - | -
RXN-18343 | verdoheme + O2 + H+ + Red-NADPH-Hemoprotein-Reductases => ferric biliverdine-IX alpha + Flavin + H2O | several | - | - | -
RXN-18344 | ferric biliverdine-IX alpha + Red-NADPH-Hemoprotein-Reductases => Biliverdin + Fe2+ + Flavin | several | - | - | -
RXN-8397 | trichloromethanethiol => Cl- + carbon chlorosulfide + H+ | several | - | - | -
endogalactosaminidase | Poly(D-galactosamine) + H2O => n Oligomers-Of-Galactosamines | several | 3.2.1.109 | - | -
bornyl pyrophosphate hydrolase | Monoterpenyl-Diphosphates + H2O => Monoterpenols + PPi + H+ | several | 3.1.7.3 | - | -
RXN-18179 | Aliphatic-desulfoglucosinolates + 3-phosphoadenylylsulfate => Adenosine 3-5-bisphosphate + Aliphatic-glucosinolates + H+ | several | 2.8.2.38 | - | -
RXN-8394 | Cu:PDTC + Tetrachloromethane <=> Cu:pyrimidine-2,6-bis(thiocarboxylate) radical + trichloromethyl radical | several | - | - | -
RXN-8395 | Cu:pyrimidine-2,6-bis(thiocarboxylate) radical + trichloromethyl radical <=> trichloromethylthioester of Cu:pyrimidine-2,6-bis(thiocarboxylate) | several | - | - | -
RXN-18154 | 4 Mn2+ + 2 O2 + 4 H2O => 4 Manganese(IV) oxide + 8 H+ | several | 1.16.3.3 | - | -
4-Chlorobenzoate chlorohydrolase | 4-Chlorobenzoate + H2O => 4-Hydroxybenzoate + Cl- + H+ | several | 3.8.1.6 | - | -
D-galactosyl-N-acylsphingosine galactohydrolase | A-GALACTOSYLCERAMIDE + H2O => Galactose + Ceramide | several | 3.2.1.46 | - | -
2-alpha-L-FUcopyranosyl-beta-D-galactoside fucohydrolase | Methyl-2-alpha-L-fucopyranosyl-beta-D-galactoside + H2O => L-Fucose + Methyl beta-D-galactoside | several | 3.2.1.63 | - | -
Monomethyl-sulfate sulfohydrolase | Methyl sulfate + H2O => Methanol + H+ + Sulfate | several | 3.1.6.16 | - | -
11-cis-Retinyl-palmitate acylhydrolase | 11-cis-Retinyl palmitate + H2O => 11-cis-Retinol + Palmitate + H+ | several | 3.1.1.63 | - | -
RXN-19812 | ATP + Palmitate => ADP + hexadecanoyl phosphate | several | - | - | -
aculeacin A acylase | Aculeacin A + H2O <=> Cyclo-Hexa-Peptides + Palmitate | several | 3.5.1.70 | - | -
Hexadecanoate:hydrogen-peroxide oxidoreductase | 2 H2O2 + Palmitate + H+ => CO2 + Pentadecanal + 3 H2O | several | 1.11.1.3 | - | -
palmitate reductase/decarboxylase | H2O2 + Palmitate + H+ => CO2 + 1-pentadecene + 2 H2O | several | - | - | 3816783
RXN-18541 | ATP + Palmitate + ACP => AMP + PPi + Palmitoyl-ACP | several | - | - | -
RXN-17324 | 8 D-methylmalonyl-CoA + 15 NADPH + 23 H+ + Palmitoyl-ACP => C40-hydroxyphthioceranyl-PKS2 + 8 CO2 + 8 CoA + 15 NADP + 7 H2O | several | - | - | -
RXN-17321 | 8 D-methylmalonyl-CoA + 16 NADPH + 24 H+ + Palmitoyl-ACP => C40-phthioceranyl-PKS2 + 8 CO2 + 8 CoA + 16 NADP + 8 H2O | several | - | - | -
RXN-17202 | 7 D-methylmalonyl-CoA + 14 NADPH + 21 H+ + Palmitoyl-ACP => C37-phthioceranyl-PKS2 + 7 CO2 + 7 CoA + 14 NADP + 7 H2O | several | - | - | -
RXN-19211 | hn + Palmitate + H+ => CO2 + Pentadecane | several | 4.1.1.106 | - | -
RXN-19844 | ATP + CoA + Marinolic-Acids => AMP + Marinoloyl-Coa + PPi | several | - | - | -
RXN-16001 | L-Allothreonine + NADP => Aminoacetone + CO2 + NADPH | several | 1.1.1.381 | - | -
RXN0-7311 | a reduced thioredoxin 1 + CycZ => an oxidized thioredoxin 1 + a [reduced DsbD protein] | several | - | - | -
RXN-17515 | beta-D-Gal-(1->3)-beta-D-GlcNAc-(1->3)-alpha-D-Gal-(1->3)-GalNAc-PP-Und + GDP-L-colitose => Escherichia coli serotype O:55 O antigen repeat unit + GDP + H+ | several | 2.4.1.341 | - | -
RXN-19842 | ATP + CoA + pseudomonate C => AMP + pseudomonoyl-CoA C + PPi | several | - | - | -
RXN-17513 | -Met- + NADPH + O2 + H+ <=> (2S)-2-amino-4-[(R)-methylsulfinyl]butanoic acid residue + NADP + H2O | several | 1.14.13.225 | - | -
RXN0-6511 | 2-Oxepin-2(3H)-ylideneacetyl-CoA + NADP + 2 H2O => (5Z)-7-carboxy-3-oxohept-5-enoyl-CoA + NADPH + 2 H+ | several | - | - | -
RXN-17512 | -Met- + NADPH + O2 + H+ <=> (2S)-2-amino-4-[(R)-methylsulfinyl]butanoic acid residue + NADP + H2O | several | 1.14.13.225 | - | -
ADP-ribosyltransferase | DIPHTHAMIDE + NAD => N-(ADP-D-ribosyl)diphthamide-[translation elongation factor 2] + Nicotinamide | several | 2.4.2.36 | - | -
ATP:sedoheptulose 7-phosphate | ATP + Volemulose => ADP + Sedoheptulose7-phosphate + H+ | several | 2.7.1.14 | - | -
RXN-17373 | Sedoheptulose7-phosphate => (2S,3S,4S,5S)-2,3,4,5-tetrahydroxy-5-(hydroxymethyl)cyclohexan-1-one + Phosphate | several | 4.2.3.155 | - | -
aclacinomycin T acylhydrolase | (1R,2R,4S)-2-ethyl-2,7-dihydroxy-1-(methoxycarbonyl)-6,11-dioxo-4-{[2,3,6-trideoxy-3-(dimethylazaniumyl)-alpha-L-lyxo-hexopyranosyl]oxy}-1,2,3,4,6,11-hexahydrotetracen-5-olate + H2O => (1R,2R,4S)-2-ethyl-2,5,7-trihydroxy-6,11-dioxo-4-{[2,3,6-trideoxy-3-(dimethylazaniumyl)-alpha-L-lyxo-hexopyranosyl]oxy}-1,2,3,4,6,11-hexahydrotetracene-1-carboxylate + Methanol + H+ | several | 3.1.1.95 | - | -
3-isopropylmalate dehydratase | 3-Isopropylmalate <=> 2-Isopropylmalate | several | 4.2.1.33 | - | -
RXN-18751 | (2Z,3Z)-deca-2,3-dienoyl-N-acetylcysteamine <=> 2,3-decadienoyl-N-acetylcysteamine | several | 5.3.3.8 | - | -
S-adenosyl-L-methionine:2-(3-carboxy-3-aminopropyl)-L-histidine methyltransferase | 2-(3-Carboxy-3-aminopropyl)-L-histidine + S-Adenosyl-L-methionine => 2-3-CARBOXY-3-METHYLAMMONIOPROPYL-L- + S-Adenosyl-homocysteine + H+ | several | - | - | -
RXN-11374 | 2-3-CARBOXY-3-METHYLAMMONIOPROPYL-L- + S-Adenosyl-L-methionine => 2-[(3S)-3-carboxy-3-(dimethylamino)propyl]-L-histidine residue + S-Adenosyl-homocysteine + H+ | several | - | - | 15485916
diphthamide synthase | 2-[(3S)-3-carboxy-3-(dimethylamino)propyl]-L-histidine residue + S-Adenosyl-L-methionine => S-Adenosyl-homocysteine + 2-[(3S)-3-carboxylato-3-(trimethylammonio)propyl]-L-histidine residue + H+ | several | - | - | 15485916
1,4-alpha-D-glucan glucanohydrolase | starch + H2O => Glucose + Maltose | several | 3.2.1.1 | - | -
polyvinyl alcohol oxidase | O2 + S-Secondary-Alcohols => H2O2 + LONG-CHAIN-KETONE | several | 1.1.3.18 | - | -
(R)-Mevalonate:NAD+ oxidoreductase | Mevaldate + NADH + H+ => Mevalonic acid + NAD | several | 1.1.1.32 | - | -
S-prenyl-L-cysteine:oxygen oxidoreductase | O2 + Prenyl-L-cysteine + H2O => L-Cysteine + H2O2 + 3-Methylbut-2-enal | several | 1.8.3.5 | - | -
Scytalone 7,8-hydro-lyase | Scytalone <=> 1,3,8-Naphthalenertriol + H2O | several | 4.2.1.94 | - | -
RXN18C3-114 | 2-Methylbutyryl-CoA + 2,4-di(2-methyl)butanoyl-3-(6-methyl)heptanoyl-sucrose <=> CoA + 2,4-di(2-methyl)butanoyl-3-(6-methyl)heptanoyl-6-(2-methyl)butanoyl-sucrose | several | - | - | 28701351
(R)-Mevalonate:NADP+ oxidoreductase | Mevaldate + NADPH + H+ => Mevalonic acid + NADP | several | 1.1.1.33 | - | -
RXN-18747 | 2prime-hydroxyisoflavanones + NADPH + H+ => 4R-4-2prime-dihydroxyisoflavans + NADP | several | 1.1.1.348 | - | -
RXN-18748 | 4R-4-2prime-dihydroxyisoflavans => PTEROCARPANS + H2O | several | 4.2.1.139 | - | 7805842, 8071365
NADPH:trypanathione oxidoreductase | NADP + TSH <=> NADPH + H+ + TSST | several | 1.8.1.12 | - | -
RXN-1348 | NAD + (E)-2-hexen-1-ol <=> NADH + H+ + Leaf aldehyde | several | - | - | -
rxn03931 | DKDI + H2O => 5-Dehydro-2-deoxy-D-gluconate + H+ | several | - | - | -
cellulose-polysulfatase | CPD-13005 + 2 H2O => 6-O-sulfate cellulose + 2 H+ + 2 Sulfate | several | 3.1.6.7 | - | -
RXN18C3-112 | 2-Methylbutyryl-CoA + 2,4-di(2-methyl)butanoyl-3-(5-methyl)hexanoyl-sucrose <=> CoA + 2,4,6-tri(2-methyl)butanoyl-3-(5-methyl)hexanoyl-sucrose | several | - | - | 28701351
RXN-17506 | 3beta-Man + H2O <=> ALPHA-D-MANNOSE + 2-O-beta-D-mannopyranosyl-D-mannopyranose | several | 3.2.1.197 | - | -
RXN-17505 | 2-O-beta-D-mannopyranosyl-D-mannopyranose + H2O <=> 2 ALPHA-D-MANNOSE | several | 3.2.1.197 | - | -
RXN-17501 | 2-O-beta-D-mannopyranosyl-D-mannopyranose + Phosphate <=> D-Mannose + D-Mannose1-phosphate | several | 2.4.1.339 | - | -
D-mannose oxidase | D-Mannose + O2 => (3S,4S,5S,6R)-3,4,5-Trihydroxy-6-(hydroxymethyl)tetrahydro-2H-pyran-2-one + H2O2 | several | 1.1.3.5 | - | 13278350, 13688220, 4708670
RXN-17502 | Phosphate <=> D-Mannose1-phosphate | several | 2.4.1.340 | - | -
GDP:D-mannose-1-phosphate guanylyltransferase | GDP + D-Mannose1-phosphate + H+ <=> GDP-mannose + Phosphate | several | 2.7.7.22 | - | -
RXN-19965 | bis(myo-inositol)-1,3'-phosphate + GDP-mannose => 2-O-(beta-D-mannosyl)-bis(myo-inositol) 1,3'-phosphate + GDP + H+ | several | - | - | -
RXN-19966 | 2-O-(beta-D-mannosyl)-bis(myo-inositol) 1,3'-phosphate + GDP-mannose => 2-O-(beta-D-mannosyl-(1->2)-beta-D-mannosyl)-bis(myo-inositol) 1,3'-phosphate + GDP + H+ | several | - | - | -
GDP-mannose mannosyl hydrolase | GDP-mannose + H2O => GDP + MANNOSE + H+ | several | 3.2.1.42 | - | -
GDP mannose alpha-mannosyltransferase | GDP-mannose + Heteroglycans <=> 3-(alpha-D-mannosyl)-heteroglycan + GDP | several | 2.4.1.48 | - | -
mannan synthase activity | GDP-mannose <=> GDP | several | - | - | -
GDPmannose sugarphosphohydrolase | GDP-mannose + H2O => GMP + D-Mannose1-phosphate + 2 H+ | several | - | - | -
RXN-16018 | Man1GlcNAc2 + Phosphate <=> Chitobiose + D-Mannose1-phosphate | several | - | - | 23943617
2-(acetylamino)-4-O-[2-(acetylamino)-2-deoxy-beta-D-glucopyranosyl]-2-deoxy-D-glucopyranose acetylhydrolase | Chitobiose + H2O => Acetate + 2-(acetylamino)-4-O-(2-amino-2-deoxy-beta-D-glucopyranosyl)-2-deoxy-beta-D-glucopyranose | several | 3.5.1.105 | - | -
RXN-17725 | D-Mannose1-phosphate + H2O => MANNOSE + Phosphate | several | - | - | -
GDP-mannose:undecaprenyl-phosphate D-mannosyltransferase | (2Z,6Z,10Z,14Z,18Z,22Z,26Z,30Z,34E,38E)-3,7,11,15,19,23,27,31,35,39,43-undecamethyltetratetraconta-2,6,10,14,18,22,26,30,34,38,42-undecaen-1-yl phosphate + GDP-mannose <=> D-Mannosyl-1-phosphoundecaprenol + GDP | several | 2.4.1.54 | - | -
GDP mannose alpha-mannosyltransferase | GDP-mannose + Heteroglycans <=> 2-(alpha-D-mannosyl)-heteroglycan + GDP | several | 2.4.1.48 | - | -
2.4.1.32-RXN | GDP-mannose <=> GDP | several | 2.4.1.32 | - | -
GDP-mannose:glycolipid 1,6-alpha-D-mannosyltransferase | GDP-mannose + Man8GlcNAc2-Asn => GDP + Man-16-Man8GlcNAc2-proteins + H+ | several | 2.4.1.232 | - | -
RXN-18915 | GDP-mannose + Man-16-Man8GlcNAc2-proteins => GDP + Man10GlcNAc2-proteins + H+ | several | 2.4.1.232 | - | -
GDP-mannose:tRNAAsp-queuosine O-5''-beta-D-mannosyltransferase | GDP-mannose + a queuosine34 in tRNA <=> CPD-8536 + GDP + H+ | several | 2.4.1.110 | - | -
RXN-19967 | bis(myo-inositol)-1,3'-phosphate + 2 GDP-mannose => 2-O-(beta-D-mannosyl-(1->2)-beta-D-mannosyl)-bis(myo-inositol) 1,3'-phosphate + 2 GDP + 2 H+ | several | 2.4.1.361 | - | -
rxn13771 | 2 NADH + O2 + 2 H+ => 2 NAD + 2 H2O | several | 1.6.3.4 | - | -
NADH:oxygen oxidoreductase | NADH + O2 + H+ => H2O2 + NAD | several | 1.6.3.3 | - | -
RXN-8355 | UDP-glucose + 7-Hydroxyflavone => 7-O-beta-D-glucosyl-7-hydroxyflavone + H+ + UDP | several | - | - | 12900416
N-acetyl-D-galactosamine-6-sulfate 6-sulfohydrolase | Chondroitin-GalNAc-6S + H2O => Chondroitin-N-acetyl-galactosamines + H+ + Sulfate | several | 3.1.6.4 | - | -
RXN-8354 | UDP-glucose + 6-Hydroxyflavone => 6-O-beta-D-glucosyl-6-hydroxyflavone + H+ + UDP | several | - | - | 12900416
glucuronate-2-sulfatase | Chondroitin-sulfate-GlcA2S + H2O => Chondroitin-D-glucuronates + H+ + Sulfate | several | 3.1.6.18 | - | -
NADPH:4-(dimethylamino)phenylazoxybenzene oxidoreductase | Methyl yellow + NADP + H2O <=> 4-(Dimethylamino)phenylazoxybenzene + NADPH + H+ | several | 1.7.1.11 | - | -
Ammonia transport via diffusion | => | several | - | - | -
RXN18C3-110 | 2-Methylbutyryl-CoA + 2,4-di(2-methyl)butanoyl-3-(4-methyl)pentanoyl-sucrose <=> CoA + 2,4,6-tri(2-methyl)butanoyl-3-(4-methyl)pentanoyl-sucrose | several | - | - | 28701351
(S)-2-Methyl-3-oxopropanoyl-CoA carboxy-lyase | D-methylmalonyl-CoA + H+ => CO2 + Propionyl-CoA | several | 4.1.1.94 | - | -
(S)-2-haloacid dehalogenase (configuration-retaining) | S-2-Haloacids + H2O => Halide + H+ + S-2-Hydroxyacids1 | several | 3.8.1.11 | - | -
(S)-2-hydroxy-acid oxidase | O2 + S-2-Hydroxyacids1 => 2-Oxo-carboxylates + H2O2 | several | 1.1.3.15 | - | -
ATP phosphohydrolase (nonpolar-amino-acid-transporting) | ATP + H2O => ADP + H+ + Phosphate | several | 7.4.2.2 | - | -
ADPRibase-Mn | CDPcholine + H2O => CMP + Phosphocholine + 2 H+ | several | 3.6.1.53 | - | -
RXN-14687 | 3-chloro-1-phenyl-1-propanone + NADPH + H+ => (S)-3-chloro-1-phenyl-1-propanol + NADP | several | - | - | 20111861
N-sulfo-3-sulfoglucosamine 3-sulfohydrolase | Heparin-sulfo-NGlc-3S + H2O => Heparin-sulfo-NGlc + H+ + Sulfate | several | 3.1.6.15 | - | -
D-galactofuranose ABC transporter | ATP + H2O => ADP + H+ + Phosphate | several | - | - | -
ATP phosphohydrolase (alpha-factor-transporting) | ATP + H2O => ADP + Phosphate | several | 7.4.2.7 | - | -
3.6.3.52-RXN | ATP + H2O => ADP + H+ + Phosphate | several | 7.4.2.4 | - | -
RXN-14686 | 1,2-Diacetylethane + 2 NADPH + 2 H+ => (2S,5S)-hexane-2,5-diol + 2 NADP | several | 1.1.1.283 | - | -
RXN-19605 | ATP + H2O => ADP + H+ + Phosphate | several | 7.6.2.3 | - | 1455517
2-acetamido-2-deoxy-D-glucose 6-sulfate sulfatase | Heparan-NAc-Glc-6S + H2O => Heparan-NAc-Glc + H+ + Sulfate | several | 3.1.6.14 | - | -
NADPH:bis-gamma-glutamylcystine oxidoreductase | Bis-gamma-glutamylcystine + NADPH + H+ => 2 gamma-Glutamylcysteine + NADP | several | 1.8.1.13 | - | -
D-galactose ABC transporter | ATP + H2O => ADP + H+ + Phosphate | several | - | - | -
iodotyrosine deiodinase | L-Diiodotyrosine + 2 NADPH + H+ => 2 I- + 2 NADP + L-Tyrosine | several | 1.21.1.1 | - | -
iodide peroxidase | I- + H2O2 + H+ + RH => Iodides + 2 H2O | several | - | - | -
Iodide:hydrogen-peroxide oxidoreductase | 2 I- + H2O2 + 2 H+ => I2 + 2 H2O | several | 1.11.1.8 | - | -
3.6.4.7-RXN | ATP + H2O => ADP + H+ + Phosphate | several | 3.6.4.7 | - | -
TRANS-RXN-331 | ATP + H2O => ADP + H+ + Phosphate | several | - | - | -
5-N-acyl-L-ornithine-ester hydrolase | N5-ACYL-L-ORNITHINE-ESTER + H2O => Alcohols + N5-ACYL-L-ORNITHINE + H+ | several | 3.1.1.48 | - | -
3.6.3.50-RXN | ATP + H2O => ADP + H+ + Phosphate | several | 7.4.2.8 | - | -
2-sulfo-L-iduronate 2-sulfatase | Heparan-sulfate-L-IdoA-2S + H2O => Heparan-sulfate-L-iduronate + H+ + Sulfate | several | 3.1.6.13 | - | -
epi-isozizaene 5-monooxygenase | epi-Isozizaene + 2 NADPH + 2 O2 + 2 H+ => Albaflavenone + 2 NADP + 3 H2O | several | 1.14.13.106 | - | -
ribose ABC transporter | ATP + H2O => ADP + H+ + Phosphate | several | - | - | -
(E)-2-(2-Furyl)-3-(5-nitro-2-furyl)acrylamide cis-trans-isomerase | (E)-2-(2-Furyl)-3-(5-nitro-2-furyl)acrylamide <=> (Z)-2-(2-Furyl)-3-(5-nitro-2-furyl)acrylamide | several | 5.2.1.6 | - | -
proline betaine transport in via ABC system | ATP + H2O => ADP + H+ + Phosphate | several | 7.6.2.9 | - | -
N-acetyl-D-galactosamine-4-sulfate 4-sulfohydrolase | CHONDROITIN-4-SULFATE + H2O => Chondroitin-N-acetyl-galactosamines + H+ + Sulfate | several | 3.1.6.12 | - | -
3.6.3.51-RXN | ATP + H2O => ADP + H+ + Phosphate | several | 7.4.2.3 | - | -
3-isopropylmalate dehydrogenase | 3-Isopropylmalate + NAD => 4MOP + CO2 + NADH | several | 1.1.1.85 | - | -
ATP phosphohydrolase (protein-secreting) | ATP + H2O => ADP + Membrane-Compartments + H+ + Phosphate | several | 3.6.4.6 | - | -
RXN-15539 | ATP + GTP => pppGp(2'-5')A + PPi | several | - | - | 23722158
RXN-15540 | pppGp(2'-5')A => 2',3'-cGAMP + PPi | several | - | - | 23722158
ATP:GTP adenylyltransferase (cyclizing) | ATP + GTP <=> 2',3'-cGAMP + 2 PPi | several | 2.7.7.86 | - | -
S-Succinylglutathione hydrolase | S-Succinylglutathione + H2O => GSH + H+ + Succinate | several | 3.1.2.13 | - | -
RXN-12678 | Pyrethrin I + H2O <=> (4S)-4-hydroxy-3-methyl-2-[(2Z)-penta-2,4-dien-1-yl]cyclopent-2-en-1-one + Chrysanthemic acid + H+ | several | - | - | 22385412
RXN-19806 | (-)-(6R)-2,2,6-trimethyl-1,4-cyclohexandione + NADH + H+ => (4R,6R)-actinol + NAD | several | - | - | -
RXN-18736 | (3S,4R)-3-(2-hydroxy-4-methoxyphenyl)-3,4-dihydro-2H-chromene-4,7-diol => (+)-Medicarpin + H2O | several | 4.2.1.139 | - | 7805842, 8071365
ATP phosphohydrolase (protein-secreting) | ATP + H2O => ADP + H+ + Phosphate | several | - | - | -
dolichyl-beta-D-mannosyl-phosphate dolichylphosphohydrolase | CPD-171 + H2O => C80 dolichol phosphate + MANNOSE + H+ | several | 3.1.4.49 | - | -
oligosaccharide-diphosphodolichol diphosphatase | CPD-18076 + H2O <=> C80 dolichol phosphate + Oligosaccharide phosphate + 2 H+ | several | 3.6.1.44 | - | -
DOLICHYLDIPHOSPHATASE-RXN | Dolichyl diphosphate + H2O <=> C80 dolichol phosphate + H+ + Phosphate | several | 3.6.1.43 | - | -
Dol-P phosphatase | C80 dolichol phosphate + H2O => 4-{alpha-[(2E,6E)-3,7,11-trimethyldodeca-2,6,10-trien-1-yl]poly[(2Z)-2-methylbut-2-ene-1,4-diyl]}-3-methylbutan-1-ol + Phosphate | several | 3.1.3.51 | - | -
acyl-CoA:dolichol acyltransferase | 4-{alpha-[(2E,6E)-3,7,11-trimethyldodeca-2,6,10-trien-1-yl]poly[(2Z)-2-methylbut-2-ene-1,4-diyl]}-3-methylbutan-1-ol + Palmitoyl-CoA => CoA + Dolichyl palmitate | several | 2.3.1.123 | - | -
dolichyl-D-xylosyl-phosphate:protein D-xylosyltransferase | CPD-175 + Protein-L-serines <=> Core-Protein-L-Ser-Xyl + C80 dolichol phosphate + H+ | several | 2.4.2.33 | - | -
UDP-D-xylose:dolichyl-phosphate D-xylosyltransferase | C80 dolichol phosphate + UDP-xylose => CPD-175 + UDP | several | 2.4.2.32 | - | -
UDP-N-acetyl-D-glucosamine:dolichyl-phosphate alpha-N-acetyl-D-glucosaminyltransferase | C80 dolichol phosphate + UDP-N-acetylglucosamine => Dolichyl-beta-GlcNAc-P + UDP | several | 2.4.1.153 | - | -
N,N-dimethyl-1,4-phenylenediamine, aniline:NADP+ oxidoreductase | Methyl yellow + 2 NADPH + 2 H+ => Aniline + p-Amino-N,N-dimethylaniline + 2 NADP | several | 1.7.1.6 | - | -
RXN-17498 | 2-amino-3-hydroxy-4-methylbenzoyladenylate(1-) + ACP <=> 4-HMA-SibE-Proteins + AMP + H+ | several | - | - | -
RXN-17497 | 4-HMA-SibE-Proteins + NADH + O2 + H+ => 35-Di-OH-MA-SibE-Proteins + NAD + H2O | several | 1.14.13.223 | - | -
ATP phosphohydrolase (protein-secreting) | ATP + H2O => ADP + H+ + Phosphate | several | 5.6.1.3 | - | -
RXN-9599 | Diamines + O2 + H2O => NH3 + H2O2 + Monoamines | several | 1.4.3.22 | - | -
MAO | Monoamines + O2 + H+ + H2O => Aldehydes + H2O2 + Primary-Amines | several | 1.4.3.4 | - | -
CAO (ambiguous) | O2 + Primary-Amines + H2O => NH3 + Aldehydes + H2O2 | several | 1.4.3.21 | - | -
3'-phosphoadenylyl-sulfate:amine N-sulfotransferase | 3-phosphoadenylylsulfate + Primary-Amines => Adenosine 3-5-bisphosphate + 2 H+ + Sulfamates | several | 2.8.2.3 | - | -
(S)-Methylmalonyl-CoA hydrolase | D-methylmalonyl-CoA + H2O => CoA + Methylmalonate + H+ | several | 3.1.2.17 | - | -
Dol-P-Glc phosphodiesterase | CPD-166 + H2O => C80 dolichol phosphate + D-Glucose + H+ | several | 3.1.4.48 | - | -
RXN-11339 | ATP + GlcNAc-(1->4)-MurNAc(oyl-L-Ala-gamma-D-Glu-L-Lys-D-Ala-D-Ala)-diphosphoundecaprenol => ADP + Und-PP-[beta-D-GlcNAc-(1->4)]-MurNAc-L-Ala-gamma-D-O-P-Glu-L-Lys-D-Ala-D-Ala | several | - | - | 5638594
RXN-20091 | NH3 + Und-PP-[beta-D-GlcNAc-(1->4)]-MurNAc-L-Ala-gamma-D-O-P-Glu-L-Lys-D-Ala-D-Ala => GlcNAc-(1->4)-MurNAc(oyl-L-Ala-gamma-D-iGln-L-Lys-D-Ala-D-Ala)-diphosphoundecaprenol + Phosphate | several | - | - | -
Methylenediurea aminohydrolase | Methylenediurea + 2 H+ + 2 H2O <=> 2 NH3 + CO2 + N-(Hydroxymethyl)urea | several | 3.5.3.21 | - | -
RXN-13459 | (2Z)-2-hydroxypenta-2,4-dienoate <=> (3E)-2-oxopent-3-enoate | several | 5.3.2.6 | - | 2681159, 17902707
ATP phosphohydrolase (protein-secreting) | Microtubules + n ATP + n WATER => n ADP + n PROTON + n Pi + n Tubulin-Heterodimers | several | 5.6.1.1 | - | -
RXN-12271 | 6-Phosphogluco-Amylopectins + n WATER <=> Amylopectin + n Pi | several | - | - | 17631522
RXN-12202 | 6-Phosphogluco-Maltodextrins + n ATP + n WATER <=> Poly-6-Phosphogluco-Maltodextrins + n AMP + n Pi | several | 2.7.9.5 | - | 19325165
(2E)-2-hydroxypenta-2,4-dienoate hydratase | Oxopent-4-enoate + H2O <=> 4-Hydroxy-2-oxovalerate | several | - | - | 19717587
RXN-13460 | 4-Hydroxy-2-oxovalerate => (2Z)-2,4-dihydroxypent-2-enoate | several | - | - | 2681159
ATP phosphohydrolase (protein-secreting) | ATP + H2O => ADP + H+ + Phosphate | several | 3.6.1.15, 3.6.1.3 | - | -
RXN-17495 | Inositol 1,2,3,5,6-pentakisphosphate + H2O => 1D-myo-inositol (2,3,4,5) tetrakisphosphate + Phosphate | several | 3.1.3.62 | - | -
RXN-17489 | 1D-myo-inositol (2,3,4,5) tetrakisphosphate + H2O => 1D-myo-inositol (2,4,5) trisphosphate + Phosphate | several | 3.1.3.62 | - | -
RXN-17490 | 1D-myo-inositol (2,4,5) trisphosphate + H2O => 1D-myo-inositol (2,5) bisphosphate + Phosphate | several | 3.1.3.62 | - | -
RXN-17493 | 1D-myo-inositol (2,5) bisphosphate + H2O => (1s,2R,3S,4s,5R,6S)-2,3,4,5,6-pentahydroxycyclohexyl phosphate + Phosphate | several | 3.1.3.62 | - | -
RXN-18733 | ATP + 3-[(4-methylpiperazin-1-yl)iminomethyl]rifamycin + H2O => AMP + 21-phosphorifampicin + 2 H+ + Phosphate | several | 2.7.9.6 | - | -
ATP phosphohydrolase (protein-secreting) | ATP + H2O => ADP + H+ + Phosphate | several | 5.6.1.2 | - | -
ATP pyrophosphohydrolase | ATP + H2O => AMP + PPi + H+ | several | 3.6.1.8 | - | -
ATP phosphohydrolase (protein-secreting) | ATP + H2O => ADP + H+ + Phosphate | several | 5.6.1.8 | - | -
3,5-diiodo-L-tyrosine deiodinase | L-Diiodotyrosine + NADPH + H+ => 3-Iodo-L-tyrosine + I- + NADP | several | - | - | 4394169, 15289438, 16316988, 19436071
3-iodo-L-tyrosine deiodinase | 3-Iodo-L-tyrosine + NADPH => I- + NADP + L-Tyrosine | several | - | - | 4394169, 15289438, 16316988, 19436071
S-alkyl-L-cysteinase | S-Alkyl-L-Cysteines + H2O => NH3 + Alkyl-Thiols + Pyruvate | several | 4.4.1.13 | - | -
RXN-18156 | S. cerevisiae mannan (simplified) + H2O => Branched-truncated-alpha-1-6-mannans + 3-O-(alpha-D-mannopyranosyl)-alpha-D-mannopyranoside | several | 3.2.1.198 | - | -
sn-Glycero-3-phospho-1-inositol glycerophosphohydrolase | sn-glycero-3-Phospho-1-inositol + H2O => Glycerol-3-phosphate + L-Inositol + H+ | several | 3.1.4.44 | - | -
RXN-13754 | C30 botryococcene + 2 S-Adenosyl-L-methionine => 2 S-Adenosyl-homocysteine + 3,20-dimethyl-1,2,21,22-tetradehydro-2,3,20,21-tetrahydrobotryococcene + 2 H+ | several | 2.1.1.263 | - | 22241476
DIPP | Pyrophosphate-inositol-phosphates + H2O <=> Myo-inositol-polyphosphates + Phosphate | several | 3.6.1.52 | - | -
bromide peroxidase | HBr + H2O2 + RH => an organobromine compound + 2 H2O | several | 1.11.1.18 | - | -
RXN-18155 | 2 H2O2 + 4 Mn2+ + O2 + 2 H2O => 4 Manganese(IV) oxide + 8 H+ | several | - | - | -
RXN-19793 | a partially deacetylated poly-beta-1,6-N-acetyl-D-glucosamine I + H2O => a partially deacetylated poly-beta-1,6-N-acetyl-D-glucosamine (fragment 1) + a partially deacetylated poly-beta-1,6-N-acetyl-D-glucosamine (fragment 2) | several | - | - | -
sn-Glycero-3-phospho-1-inositol inositolphosphohydrolase | sn-glycero-3-Phospho-1-inositol + H2O => Inositol 1-phosphate + Glycerol + H+ | several | 3.1.4.43 | - | -